Cholesterol metabolism in Salmonella enterica subsp enterica serovar Agona str 46 E 09
Subsystem of AGORA2 Salmonella enterica subsp enterica serovar Agona str 46 E 09, a genome-scale metabolic model of Salmonella enterica subsp enterica serovar Agona str 46 E 09, version 2.01. It holds 5 reactions and 6 genes.

- Dimethylallyl diphosphate + Isopentenyl diphosphate -> Geranyl diphosphate + Diphosphate in the cytosol. Dimethylallyltranstransferase (EC 2.5.1.1), encoded by (SA46_RS22660 or WP_000348074.1) and unknown genes and (WP_001047354.1 or SA46_RS09430).
- Geranyl diphosphate + Isopentenyl diphosphate -> Farnesyl diphosphate + Diphosphate in the cytosol. Geranyltranstransferase (EC 2.5.1.10), encoded by ((WP_001047354.1 or SA46_RS09430) and (WP_000348074.1 or SA46_RS22660) and unknown genes or (WP_000348074.1 or SA46_RS22660).
- Farnesyl diphosphate + Isopentenyl diphosphate -> 2-trans,6-trans,10-trans-geranylgeranyl diphosphate(3-) + Diphosphate in the cytosol. Farnesyltranstransferase (EC 2.5.1.29), encoded by SA46_RS09430 or WP_001047354.1.
- Farnesyl diphosphate + Isopentenyl diphosphate -> Diphosphate + trans,trans,cis-Geranylgeranyl diphosphate in the cytosol. Farnesyltranstransferase (Trans, Trans, Cis-Geranylgeranyl Diphosphate-Generating) (EC 2.5.1.-), encoded by SA46_RS26575.
- H+ + NADH + O2 + squalene -> (S)-2,3-epoxysqualene + H2O + NAD+ in the cytosol. Squalene epoxidase (nad[c]), encoded by WP_000826828.1.

Genes: SA46_RS22660, WP_000348074.1, WP_001047354.1, SA46_RS09430, SA46_RS26575, WP_000826828.1